One carbon pool by folate in Bifidobacterium animalis
Subsystem of Bifidobacterium_animalis_subsp__lactis_DSM_10140_SEED_model (Waschina/gapseqEval), a genome-scale metabolic model of Bifidobacterium animalis. It holds 9 reactions and 6 genes.
The model file names no subsystems; reactions are grouped by the subsystem or pathway that their identifiers have in BiGG, VMH, KEGG or MetaCyc, so a group may be only a fragment of its pathway.

1. 5-methyltetrahydrofolate:NADP+ oxidoreductase, EC 1.5.1.20
   NADP + 5-Methyltetrahydrofolate ⇌ NADPH + H+ + 5-10-Methylenetetrahydrofolate  (cytosol_0)
   Genes: fig|555970.3.peg.881

2. 5,10-methylenetetrahydrofolate:NADP+ oxidoreductase, EC 1.5.1.5
   NADP + 5-10-Methylenetetrahydrofolate ⇌ NADPH + 5-10-Methenyltetrahydrofolate  (cytosol_0)
   Genes: fig|555970.3.peg.987 and fig|555970.3.peg.987

3. 5,10-Methenyltetrahydrofolate 5-hydrolase(decyclizing), EC 3.5.4.9
   H2O + 5-10-Methenyltetrahydrofolate ⇌ H+ + 10-Formyltetrahydrofolate  (cytosol_0)
   Genes: fig|555970.3.peg.231 or (fig|555970.3.peg.987 and fig|555970.3.peg.987)

4. Formate:tetrahydrofolate ligase (ADP-forming), EC 6.3.4.3
   ATP + Formate + Tetrahydrofolate ⇌ ADP + Phosphate + 10-Formyltetrahydrofolate  (cytosol_0)
   Genes: fig|555970.3.peg.231

5. 5-methyltetrahydrofolate:NAD+ oxidoreductase, EC 1.5.1.20
   NAD + 5-Methyltetrahydrofolate ⇌ NADH + H+ + 5-10-Methylenetetrahydrofolate  (cytosol_0)
   Genes: fig|555970.3.peg.881

6. 5-Formyltetrahydrofolate:L-glutamate N-formiminotransferase, EC 2.1.2.5
   L-Glutamate + 5-Formyltetrahydrofolate ⇌ H+ + Tetrahydrofolate + N-Formyl-L-glutamate  (cytosol_0)
   Genes: fig|555970.3.peg.642

7. 5,6,7,8-Tetrahydrofolate:NADP+ oxidoreductase, EC 1.5.1.3
   NADP + Tetrahydrofolate ⇌ NADPH + H+ + Dihydrofolate  (cytosol_0)
   Genes: fig|555970.3.peg.464

8. Dihydrofolate:NADP+ oxidoreductase, EC 1.5.1.3
   NADP + Dihydrofolate ⇌ NADPH + H+ + Folate  (cytosol_0)
   Genes: fig|555970.3.peg.464

9. 5-Formyltetrahydrofolate cyclo-ligase (ADP-forming), EC 6.3.3.2
   ATP + 5-Formyltetrahydrofolate → ADP + Phosphate + 5-10-Methenyltetrahydrofolate  (cytosol_0)
   Genes: fig|555970.3.peg.365

Genes: fig|555970.3.peg.881, fig|555970.3.peg.987, fig|555970.3.peg.642, fig|555970.3.peg.231, fig|555970.3.peg.365, fig|555970.3.peg.464